Path2Models BMID000000140929: genome-scale metabolic model of Desulfotomaculum reducens (strain MI-1)
Generated automatically from KEGG and MetaCyc with the SuBliMinaL Toolbox for the Path2Models project (PMID 24180668). The file also holds 1506 placeholder transport steps without genes, one for each metabolite, which are not listed.

The model has 1558 reactions, 2949 metabolites and 1222 genes. Metabolites by compartment: intracellular 1458, extracellular 1458, biomass 33.
The model assigns no subsystems; reactions are grouped by the KEGG pathway of their KEGG reaction, so a group may be only a fragment of its pathway. Arrows are two-way because the pipeline did not curate directions.

Subsystems (reactions, genes):
- Reactions with no subsystem: 601, 391
- Purine metabolism: 89, 96
- Pyrimidine metabolism: 81, 76
- Porphyrin and chlorophyll metabolism: 55, 61
- Arginine and proline metabolism: 45, 63
- Fatty acid biosynthesis: 44, 10
- Glycolysis / Gluconeogenesis: 43, 77
- Pyruvate metabolism: 35, 79
- Amino sugar and nucleotide sugar metabolism: 31, 51
- Phenylalanine, tyrosine and tryptophan biosynthesis: 31, 49
- Glycine, serine and threonine metabolism: 30, 58
- Cysteine and methionine metabolism: 29, 46
- Aminoacyl-tRNA biosynthesis: 27, 53
- Alanine, aspartate and glutamate metabolism: 26, 49
- Methane metabolism: 25, 71
- Carbon fixation pathways in prokaryotes: 24, 76
- One carbon pool by folate: 24, 25
- Valine, leucine and isoleucine biosynthesis: 24, 26
- Pentose phosphate pathway: 23, 29
- Pantothenate and CoA biosynthesis: 23, 44
- Carbon fixation in photosynthetic organisms: 21, 35
- Butanoate metabolism: 21, 52
- Folate biosynthesis: 21, 16
- Fatty acid degradation: 20, 22
- Nitrogen metabolism: 20, 40
- Glycerophospholipid metabolism: 20, 26
- Nicotinate and nicotinamide metabolism: 20, 19
- Citrate cycle (TCA cycle): 19, 31
- Glyoxylate and dicarboxylate metabolism: 19, 41
- Valine, leucine and isoleucine degradation: 18, 22
- Terpenoid backbone biosynthesis: 18, 29
- Lysine biosynthesis: 17, 26
- Fructose and mannose metabolism: 16, 29
- Starch and sucrose metabolism: 16, 23
- Peptidoglycan biosynthesis: 16, 25
- Fatty acid elongation: 15, 13
- Ubiquinone and other terpenoid-quinone biosynthesis: 15, 10
- Phenylalanine metabolism: 14, 24
- Thiamine metabolism: 14, 16
- Riboflavin metabolism: 12, 15
- Biotin metabolism: 11, 7
- Galactose metabolism: 10, 11
- Glutathione metabolism: 10, 9
- Histidine metabolism: 10, 20
- Propanoate metabolism: 9, 23
- Sulfur metabolism: 9, 12
- Glycerolipid metabolism: 9, 12
- Lysine degradation: 8, 20
- Benzoate degradation: 8, 22
- C5-Branched dibasic acid metabolism: 8, 18
- Selenocompound metabolism: 8, 14
- Tryptophan metabolism: 7, 20
- Aminobenzoate degradation: 7, 6
- Biosynthesis of unsaturated fatty acids: 6, 5
- beta-Alanine metabolism: 6, 14
- D-Glutamine and D-glutamate metabolism: 6, 24
- Streptomycin biosynthesis: 6, 13
- alpha-Linolenic acid metabolism: 6, 6
- Steroid degradation: 6, 1
- Tyrosine metabolism: 5, 7
- Taurine and hypotaurine metabolism: 4, 13
- Polyketide sugar unit biosynthesis: 4, 10
- Chloroalkane and chloroalkene degradation: 4, 8
- Lipoic acid metabolism: 4, 2
- Pentose and glucuronate interconversions: 3, 6
- Cyanoamino acid metabolism: 3, 6
- Glucosinolate biosynthesis: 3, 2
- Geraniol degradation: 3, 2
- Xylene degradation: 3, 6
- Butirosin and neomycin biosynthesis: 3, 4
- Naphthalene degradation: 3, 3
- Vitamin B6 metabolism: 3, 7
- Novobiocin biosynthesis: 2, 4
- Isoquinoline alkaloid biosynthesis: 2, 3
- Tropane, piperidine and pyridine alkaloid biosynthesis: 2, 5
- Dioxin degradation: 2, 6
- D-Alanine metabolism: 2, 4
- Nitrotoluene degradation: 2, 5
- Styrene degradation: 2, 3
- Inositol phosphate metabolism: 1, 4
- Ascorbate and aldarate metabolism: 1, 2
- Synthesis and degradation of ketone bodies: 1, 4
- Caprolactam degradation: 1, 4
- Benzoxazinoid biosynthesis: 1, 4
- Biosynthesis of vancomycin group antibiotics: 1, 2
- Tetracycline biosynthesis: 1, 3
- Aflatoxin biosynthesis: 1, 3
- Zeatin biosynthesis: 1, 1
- Phosphonate and phosphinate metabolism: 1, 1
- Biosynthesis of ansamycins: 1, 2
- Ethylbenzene degradation: 1, 1
- Toluene degradation: 1, 4
- Arachidonic acid metabolism: 1, 1
- Biosynthesis of type II polyketide products: 1, 1
- Retinol metabolism: 1, 1

Biomass reaction BIOMASS_REACTION: glycine + L-tyrosine zwitterion + L-aspartate(1-) + L-lysinium(1+) + L-threonine zwitterion + L-isoleucine zwitterion + L-leucine zwitterion + L-valine zwitterion + L-argininium(1+) + L-asparagine zwitterion + glutamate(1-) + L-glutamine zwitterion + L-proline + L-histidine zwitterion + L-alanine zwitterion + L-serine + L-cysteine zwitterion + L-methionine zwitterion + L-phenylalanine + L-tryptophan zwitterion + AMP + GMP(3-) + CMP + UMP(2-) + dAMP + dGMP(2-) + dCMP(2-) + dTMP + glycogen + ATP => ADP + phosphate + biomass